One subsystem of AGORA2 Streptococcus agalactiae MRI Z1 217, a genome-scale metabolic model of Streptococcus agalactiae MRI Z1 217, version 2.01: 17 reactions and 17 genes.

1. O3-Acetyl-L-serine acetate-lyase (adding 3,4-dihydroxypyridin-1-yl)
   3,4-Dihydroxypyridine + O-Acetyl-L-serine <=> 3-(3,4-Dihydroxypyridin-1-yl)-L-alanine + Acetate + 2 H+  (cytosol)
   Genes: SAG0165_RS14225 or WP_000262519.1

2. aspartate kinase, irreversible
   L-aspartate + ATP => 4-Phospho-L-aspartate + ADP  (cytosol)
   Genes: 1154880.3.911.peg

3. aspartate-semialdehyde dehydrogenase, EC 1.2.1.11
   L-Aspartate 4-semialdehyde + NADP+ + phosphate <=> 4-Phospho-L-aspartate + H+ + NADPH  (cytosol)
   Genes: 1154880.3.2175_2.peg

4. choline dehydrogenase, EC 1.1.1.-, 1.1.1.1
   Choline + NAD+ => betaine aldehyde + H+ + NADH  (cytosol)
   Genes: WP_001200714.1 or SAG0165_RS15885

5. glycine cleavage complex, EC 2.1.2.10
   S-Aminomethyldihydrolipoylprotein + 5,6,7,8-Tetrahydrofolate => Dihydrolipolprotein + 5,10-Methylenetetrahydrofolate + Ammonium  (cytosol)
   Genes: WP_000685107.1 or SAG0165_RS18735

6. Glycine Hydroxymethyltransferase, Reversible, EC 2.1.2.1
   L-serine + 5,6,7,8-Tetrahydrofolate <=> Glycine + H2O + 5,10-Methylenetetrahydrofolate  (cytosol)
   Genes: 1154880.3.2154.peg

7. Threonine Aldolase, EC 4.1.2.5
   L-threonine <=> Acetaldehyde + Glycine  (cytosol)
   Genes: 1154880.3.356.peg

8. glycerate dehydrogenase, EC 1.1.1.29
   H+ + 3-hydroxypyruvate + NADH <=> D-glycerate + NAD+  (cytosol)
   Genes: SAG0165_RS22500 or SAG0165_RS22500 or SAG0165_RS22500

9. Glycerate dehydrogenase (NADP), EC 1.1.1.79, 1.1.1.81
   H+ + 3-hydroxypyruvate + NADPH <=> D-glycerate + NADP+  (cytosol)
   Genes: SAG0165_RS22500 or SAG0165_RS22500

10. homoserine dehydrogenase (NADH), EC 1.1.1.3
   L-homoserine + NAD+ <=> L-Aspartate 4-semialdehyde + H+ + NADH  (cytosol)
   Genes: 1154880.3.107.peg

11. homoserine dehydrogenase (NADPH), EC 1.1.1.3
   L-homoserine + NADP+ <=> L-Aspartate 4-semialdehyde + H+ + NADPH  (cytosol)
   Genes: 1154880.3.107.peg

12. homoserine kinase, EC 2.7.1.39
   ATP + L-homoserine => ADP + H+ + O-phosphonato-L-homoserine(2-)  (cytosol)
   Genes: 1154880.3.106_6.peg

13. Threonine Synthase, EC 4.2.3.1
   H2O + O-phosphonato-L-homoserine(2-) => phosphate + L-threonine  (cytosol)
   Genes: 1154880.3.707.peg

14. L-Threonine Deaminase, EC 4.3.1.19
   L-threonine => 2-Oxobutanoate + Ammonium  (cytosol)

15. 3-Phospho-D-glycerateNAD+ 2-oxidoreductase, EC 1.1.1.95
   3-Phospho-D-glycerate + NAD+ <=> 3-phosphonatooxypyruvate(3-) + H+ + NADH  (cytosol)
   Genes: 1154880.3.791.peg

16. Phosphoserine Transaminase, EC 2.6.1.52
   3-phosphonatooxypyruvate(3-) + L-glutamate => 2-Oxoglutarate + O-Phospho-L-serine  (cytosol)
   Genes: 1154880.3.793_2.peg

17. Phosphoserine Phosphatase (L-Serine), EC 3.1.3.3
   H2O + O-Phospho-L-serine => phosphate + L-serine  (cytosol)
   Genes: 1154880.3.972_4.peg

Subsystem: Glycine, serine, alanine, and threonine metabolism